EMBL GEMs Kurthia massiliensis JC30T: genome-scale metabolic model of Kurthia massiliensis JC30T
Built automatically with CarveMe from the RefSeq genome (Machado et al. 2018, PMID 30192979).

The model has 1377 reactions, 980 metabolites and 704 genes. Metabolites by compartment: cytosol 661, extracellular space 172, periplasm 147.
The model file names no subsystems; reactions are grouped by the subsystem or pathway that their identifiers have in BiGG, VMH, KEGG or MetaCyc, so a group may be only a fragment of its pathway.

Subsystems (reactions, genes):
- Exchange and demand reactions: 171, 0
- Cofactor and Prosthetic Group Biosynthesis: 107, 96
- Nucleotide Salvage Pathway: 94, 52
- Transport: 84, 83
- Cell Envelope Biosynthesis: 83, 28
- Transport, Inner Membrane: 77, 40
- Transport, Outer Membrane Porin: 75, 1
- Alternate Carbon Metabolism: 62, 54
- Transport, extracellular: 46, 38
- Membrane Lipid Metabolism: 46, 22
- Glycerophospholipid metabolism: 42, 10
- Arginine and proline metabolism: 30, 20
- Inorganic Ion Transport and Metabolism: 29, 11
- Amino acids and related molecules: 20, 17
- Methionine Metabolism: 20, 14
- Tyrosine, Tryptophan, and Phenylalanine Metabolism: 19, 23
- Valine, leucine, and isoleucine metabolism: 18, 14
- Purine and Pyrimidine Biosynthesis: 18, 19
- Glycolysis / Gluconeogenesis: 17, 21
- Reactions with no subsystem: 16, 14
- Nucleotides and nucleic acids: 14, 9
- Threonine and Lysine Metabolism: 13, 15
- Transport, Outer Membrane: 13, 1
- Cysteine Metabolism: 12, 14
- Citric Acid Cycle: 11, 16
- Glycine and Serine Metabolism: 10, 11
- Folate Metabolism: 10, 7
- Oxidative Phosphorylation: 9, 12
- Murein Biosynthesis: 9, 7
- Carbohydrates and related molecules: 8, 9
- 4 hydroxyphenylacetate catabolism: 7, 2
- Pyruvate metabolism: 7, 7
- Murein Recycling: 7, 5
- Phosphate and sulfur: 7, 3
- Lipids: 6, 7
- Alanine and Aspartate Metabolism: 6, 7
- Histidine metabolism: 6, 6
- Pentose phosphate pathway: 6, 5
- Anaplerotic Reactions: 6, 6
- Aromatic Compounds Degradation, B Ketoadipate pathway: 5, 2
- Vitamins and Cofactor Biosynthesis: 5, 4
- Butanoate metabolism: 4, 3
- Nucleotide Metabolism: 4, 4
- TCA cycle: 4, 5
- Amino Acid Metabolism: 4, 5
- Purine metabolism: 4, 3
- Membrane bioenergetics: 4, 10
- Pyrimidine metabolism: 4, 3
- Valine, leucine and isoleucine degradation: 4, 5
- Glutamate metabolism: 4, 5
- NAD Metabolism: 4, 3
- Nitrogen metabolism: 4, 1
- Fatty Acid Degradation: 3, 8
- Propanoate metabolism: 3, 4
- Glycerolipid metabolism: 3, 4
- Sulfur metabolism: 3, 3
- Methylglyoxal Metabolism: 3, 5
- Fatty acid activation: 3, 3
- Glyoxylate and dicarboxylate metabolism: 3, 3
- Glyoxylate Metabolism: 3, 2
- Pentose and glucuronate interconversions: 3, 2
- Nucleotides: 2, 2
- Coenzymes and prosthetic groups: 2, 2
- Other Amino Acid Metabolism: 2, 2
- Riboflavin metabolism: 2, 2
- Fructose and mannose metabolism: 2, 2
- Energy Metabolism: 2, 0
- Central Metabolism: 2, 2
- Biomass and maintenance functions: 2, 4
- Respiration: 2, 2
- Ubiquinone and other terpenoid-quinone biosynthesis: 1, 1
- Benzoate degradation: 1, 2
- Urea cycle and metabolism of amino groups: 1, 1
- Vitamins & Cofactor Biosynthesis: 1, 1
- Alternate Carbon, Butanediol Metabolism: 1, 3
- Purine metabolism (De novo): 1, 2
- Stickland Reaction: 1, 1
- Phenylalanine, tyrosine and tryptophan biosynthesis: 1, 2
- beta-Alanine metabolism: 1, 0
- ATP-driven transport: 1, 3
- Alternate Carbon and Nitrogen source, Amines and Polyamines Metabolism: 1, 0
- Folate biosynthesis: 1, 1
- Methane metabolism: 1, 2
- Respiratory chain: 1, 0
- Galactose metabolism: 1, 0
- Glycine, serine and threonine metabolism: 1, 2
- One carbon pool by folate: 1, 2
- Calvin cycle/Pentose phosphate pathway: 1, 0
- Glutathione metabolism: 1, 2
- Tyrosine metabolism: 1, 1
- Terpenoid backbone biosynthesis: 1, 1
- Channel-type facilitator: 1, 6
- Starch and sucrose metabolism: 1, 2
- Inositol phosphate metabolism: 1, 0
- 1 2 Propanediol Catabolism: 1, 1
- Inositol Metabolism: 1, 1
- Nicotinate and nicotinamide metabolism: 1, 1
- Secondary transporters: 1, 0
- Alanine, aspartate and glutamate metabolism: 1, 1
- Oxidoreduction of electron transfer metabolites: 1, 1
- SUCC transport: 1, 1
- SUC transport: 1, 0
- Cofactor and Prosthetic Group Metabolism: 1, 4
- Glycine, serine, alanine, and threonine metabolism: 1, 1
- Thiamine metabolism: 1, 1
- Tryptophan metabolism: 1, 2
- Aminosugar metabolism: 1, 1

Biomass reaction Biomass reaction: 0.000215957 10-Formyltetrahydrofolate + 0.497466 L-Alanine + 0.000215957 S-Adenosyl-L-methionine + 0.286451 L-Arginine + 0.233442 L-Asparagine + 0.233442 L-Aspartate + 52.4155 ATP + 0.00504062 Calcium + 0.00504062 Chloride + 0.000557809 Coenzyme A + 9.68419e-05 Co2+ + 0.129292 CTP + 0.000686609 Cu2+ + 0.0886878 L-Cysteine + 0.0253397 DATP + 0.0261638 DCTP + 0.0261638 DGTP + 0.0253397 DTTP + 0.000215957 Flavin adenine dinucleotide oxidized + 0.00650293 Fe2+ + 0.00756142 Fe3+ + 0.254849 L-Glutamine + 0.254849 L-Glutamate + 0.59329 Glycine + 0.208303 GTP + 47.0666 H2O + 0.0917461 L-Histidine + 0.281354 L-Isoleucine + 0.189029 Potassium + 0.436303 L-Leucine + 0.332324 L-Lysine + 0.148832 L-Methionine + 0.00840103 Magnesium + 0.000215957 5,10-Methylenetetrahydrofolate + 0.000669178 Mn2+ + 9.68419e-05 Menaquinol 8 + 0.00177318 Nicotinamide adenine dinucleotide + 0.000432883 Nicotinamide adenine dinucleotide phosphate + 0.179414 L-Phenylalanine + 0.214074 L-Proline + 0.000215957 Pyridoxal 5'-phosphate + 0.000215957 Riboflavin + 0.208977 L-Serine + 0.004201 Sulfate + 0.000215957 5,6,7,8-Tetrahydrofolate + 0.000215957 Thiamine diphosphate + 0.245675 L-Threonine + 0.0550478 L-Tryptophan + 0.133541 L-Tyrosine + 0.0968419 Undecaprenyl-diphospho-N-acetylmuramoyl-(N-acetylglucosamine)-L-ala-D-glu-meso-2,6-diaminopimeloyl-D-ala-D-ala + 0.139553 UTP + 0.409798 L-Valine + 0.000330231 Zinc => 52.2462 ADP + 52.2462 H+ + 52.242 Phosphate + 0.749462 Diphosphate